868129.3 (emmamglass/bacterialvaginosis_interactions): Vitamin B6 metabolism
Organism: Prevotella bivia DSM 20514
6 reactions and 3 genes.
The model file names no subsystems; reactions are grouped by the subsystem or pathway that their identifiers have in BiGG, VMH, KEGG or MetaCyc, so a group may be only a fragment of its pathway.
Gene identifiers with a prefix, such as pmz:HMPREF0659_A6813, appear to be sequence matches in KEGG and can belong to other species.

1. O-Phospho-4-hydroxy-L-threonine:2-oxoglutarate aminotransferase, EC 2.6.1.52
   4-(Phosphonooxy)-threonine + 2-Oxoglutarate <-> 2-Oxo-3-hydroxy-4-phosphobutanoate + L-Glutamate  (cytosol)
   Genes: pmz:HMPREF0659_A6813

2. NAD-dependent threonine 4-phosphate dehydrogenase, EC 1.1.1.262
   NAD + 4-(Phosphonooxy)-threonine <-> 2-Amino-3-oxo-4-phosphonooxybutyrate + NADH + H+  (cytosol)
   Genes: pje:CRM71_05170

3. rxn05116
   H+ + 2-Amino-3-oxo-4-phosphonooxybutyrate -> 3-Amino-2-oxopropyl phosphate + CO2  (cytosol)
   Genes: pje:CRM71_05170

4. Rxnbwi-11.D, EC 2.7.1.35
   Pyridoxal + ATP <-> Pyridoxal phosphate + ADP + H+  (cytosol)
   Genes: pdn:HMPREF9137_0429

5. 2.7.1.35 (Plastidal), EC 2.7.1.-
   Pyridoxol + ATP <-> Pyridoxine phosphate + ADP + H+  (cytosol)
   Genes: pdn:HMPREF9137_0429

6. 2.7.1.35 (Plastidal)
   PM + ATP <-> Pyridoxamine phosphate + ADP + H+  (cytosol)
   Genes: pdn:HMPREF9137_0429

Genes: pmz:HMPREF0659_A6813, pje:CRM71_05170, pdn:HMPREF9137_0429